Cardiolipin Biosynthesis CL(18:0/18:4(6Z,9Z,12Z,15Z)/20:3(11Z,14Z,17Z)/20:4(5Z,8Z,11Z,14Z)) (SMP0650813)

Organism: Rattus norvegicus
Category: Metabolite Pathway / Metabolic

Description
Cardiolipin (CL) is an important component of the inner mitochondrial membrane where it constitutes about 20% of the total lipid composition. It is essential for the optimal function of numerous enzymes that are involved in mitochondrial energy metabolism (Wikipedia). Cardiolipin biosynthesis occurs mainly in the mitochondria, but there also exists an alternative synthesis route for CDP-diacylglycerol that takes place in the endoplasmic reticulum. This second route may supplement this pathway. All membrane-localized enzymes are coloured dark green in the image. First, dihydroxyacetone phosphate (or glycerone phosphate) from glycolysis is used by the cytosolic enzyme glycerol-3-phosphate dehydrogenase [NAD(+)] to synthesize sn-glycerol 3-phosphate. Second, the mitochondrial outer membrane enzyme glycerol-3-phosphate acyltransferase esterifies an acyl-group to the sn-1 position of sn-glycerol 3-phosphate to form 1-acyl-sn-glycerol 3-phosphate (lysophosphatidic acid or LPA). Third, the enzyme 1-acyl-sn-glycerol-3-phosphate acyltransferase converts LPA into phosphatidic acid (PA or 1,2-diacyl-sn-glycerol 3-phosphate) by esterifying an acyl-group to the sn-2 position of the glycerol backbone. PA is then transferred to the inner mitochondrial membrane to continue cardiolipin synthesis. Fourth, magnesium-dependent phosphatidate cytidylyltransferase catalyzes the conversion of PA into CDP-diacylglycerol. Fifth, CDP-diacylglycerol--glycerol-3-phosphate 3-phosphatidyltransferase synthesizes phosphatidylglycerophosphate (PGP). Sixth, phosphatidylglycerophosphatase and protein-tyrosine phosphatase dephosphorylates PGP to form phosphatidylglycerol (PG). Last, cardiolipin synthase catalyzes the synthesis of cardiolipin by transferring a phosphatidyl group from a second CDP-diacylglycerol to PG. It requires a divalent metal cation cofactor.

References
PMID 15057822, PMID 22673903, PMID 15489334, PMID 15632090